# Cardiolipin Biosynthesis CL(a-13:0/i-22:0/i-15:0/i-17:0)[rac] (SMP0488876)

Organism: Homo sapiens
Category: Metabolite Pathway / Metabolic

## Summary
Cardiolipin (CL) is an important component of the inner mitochondrial membrane where it constitutes about 20% of the total lipid composition. It is essential for the optimal function of numerous enzymes that are involved in mitochondrial energy metabolism (Wikipedia). Cardiolipin biosynthesis occurs mainly in the mitochondria, but there also exists an alternative synthesis route for CDP-diacylglycerol that takes place in the endoplasmic reticulum. This second route may supplement this pathway. All membrane-localized enzymes are coloured dark green in the image. First, dihydroxyacetone phosphate (or glycerone phosphate) from glycolysis is used by the cytosolic enzyme glycerol-3-phosphate dehydrogenase [NAD(+)] to synthesize sn-glycerol 3-phosphate. Second, the mitochondrial outer membrane enzyme glycerol-3-phosphate acyltransferase esterifies an acyl-group to the sn-1 position of sn-glycerol 3-phosphate to form 1-acyl-sn-glycerol 3-phosphate (lysophosphatidic acid or LPA). Third, the enzyme 1-acyl-sn-glycerol-3-phosphate acyltransferase converts LPA into phosphatidic acid (PA or 1,2-diacyl-sn-glycerol 3-phosphate) by esterifying an acyl-group to the sn-2 position of the glycerol backbone. PA is then transferred to the inner mitochondrial membrane to continue cardiolipin synthesis. Fourth, magnesium-dependent phosphatidate cytidylyltransferase catalyzes the conversion of PA into CDP-diacylglycerol. Fifth, CDP-diacylglycerol--glycerol-3-phosphate 3-phosphatidyltransferase synthesizes phosphatidylglycerophosphate (PGP). Sixth, phosphatidylglycerophosphatase and protein-tyrosine phosphatase dephosphorylates PGP to form phosphatidylglycerol (PG). Last, cardiolipin synthase catalyzes the synthesis of cardiolipin by transferring a phosphatidyl group from a second CDP-diacylglycerol to PG. It requires a divalent metal cation cofactor.

## Proteins
Glycerol-3-phosphate dehydrogenase [NAD(+)], cytoplasmic (GPD1, P21695); 1-Acyl-sn-glycerol-3-phosphate acyltransferase epsilon (AGPAT5, Q9NUQ2); Phosphatidate cytidylyltransferase 2 (CDS2, O95674); CDP-diacylglycerol--glycerol-3-phosphate 3-phosphatidyltransferase, mitochondrial (PGS1, Q32NB8); Phosphatidylglycerophosphatase and protein-tyrosine phosphatase 1 (PTPMT1, Q8WUK0); Cardiolipin synthase (CRLS1, Q9UJA2); Glycerol-3-phosphate acyltransferase

## Genes in the diagram
GPAM

## Metabolites
Anteisotridecanoyl-CoA; CDP-DG(a-13:0/i-22:0); CDP-DG(i-15:0/i-17:0); Coenzyme A; Cytidine monophosphate; Cytidine triphosphate; Dihydroxyacetone phosphate; Glycerol 3-phosphate; Hydrogen Ion; Isodocosanoyl-CoA; LysoPA(a-13:0/0:0); NAD; NADH; PA(a-13:0/i-22:0); PG(16:0/16:0); PGP(a-13:0/i-22:0); Phosphate; Pyrophosphate; Water

## Reactions among these elements
1. Dihydroxyacetone phosphate + NADH => Glycerol 3-phosphate + NAD; catalyst: Glycerol-3-phosphate dehydrogenase [NAD(+)], cytoplasmic (GPD1)
2. Anteisotridecanoyl-CoA + Glycerol 3-phosphate => Coenzyme A + LysoPA(a-13:0/0:0); catalyst: Glycerol-3-phosphate acyltransferase (GPAM)
3. LysoPA(a-13:0/0:0) + Isodocosanoyl-CoA => PA(a-13:0/i-22:0) + Coenzyme A; catalyst: 1-Acyl-sn-glycerol-3-phosphate acyltransferase epsilon (AGPAT5)
4. Cytidine triphosphate + PA(a-13:0/i-22:0) => Pyrophosphate + CDP-DG(a-13:0/i-22:0); catalyst: Phosphatidate cytidylyltransferase 2 (CDS2)
5. CDP-DG(a-13:0/i-22:0) + Glycerol 3-phosphate => PGP(a-13:0/i-22:0) + Cytidine monophosphate; catalyst: CDP-diacylglycerol--glycerol-3-phosphate 3-phosphatidyltransferase, mitochondrial (PGS1)

## References
PMID 16678169, PMID 21173190, PMID 22409430, PMID 16460752, PMID 18238778, PMID 24549054, PMID 7772607, PMID 14702039, PMID 17974005